One subsystem of AGORA2 Escherichia coli MP021552 7, a genome-scale metabolic model of Escherichia coli MP021552 7, version 2.01: 13 reactions and 22 genes.

1. S-Alkyl-L-cysteine S-oxide alkyl-sulfenate-lyase
   S-Alkyl-L-cysteine S-oxide ⇌ 2-aminoacrylic acid + Alkyl sulfenate  (cytosol)
   Genes: ECMP0215527_RS20060 or WP_001320425.1

2. Adenosine phosphosulfate reductase (Menaquinol), EC 1.8.4.8
   Menaquinol 8 + Phosphoadenosine phosphosulfate → 2 H+ + Menaquinone 8 + adenosine 3,5-bismonophosphate(4-) + Sulfite  (cytosol)
   Genes: 1116132.3.3680_12.peg

3. sulfite reductase (NADPH2), EC 1.8.1.2
   5 H+ + 3 NADPH + Sulfite → 3 H2O + Hydrogen sulfide + 3 NADP+  (cytosol)
   Genes: 1116132.3.3681_14.peg or 1116132.3.3682_15.peg

4. Thiosulfate thiol sulfurtransferase
   2 Reduced glutathione + thiosulfate(2-) ⇌ Oxidized glutathione + Hydrogen sulfide + Sulfite  (cytosol)
   Genes: WP_000144575.1

5. Thiosulfate Sulfurtransferase, EC 2.8.1.1
   hydrogen cyanide + thiosulfate(2-) ⇌ H+ + Sulfite + thiocyanate  (cytosol)
   Genes: ECMP0215527_RS22515

6. thiol-containing-reductant:hydroperoxide oxidoreductase
   2 Aryl thiol + Hydroperoxide ⇌ H2O + alcohol + Oxidized thiol-containing reductant (R-S-S-R)  (cytosol)
   Genes: WP_001068682.1

7. S-Methyl-3-phospho-1-thio-D-glycerate phosphohydrolase
   H2O + S-Methyl-3-phospho-1-thio-D-glycerate ⇌ H+ + S-Methyl-1-thio-D-glycerate + phosphate  (cytosol)
   Genes: WP_001031729.1 or ECMP0215527_RS22315

8. Sulfoacetaldehyde acetyltransferase, EC 2.3.3.15
   phosphate + Sulfoacetaldehyde → Acetyl phosphate + H+ + Sulfite  (cytosol)
   Genes: WP_001285909.1 or ECMP0215527_RS04790

9. Sulfate adenyltransferase, EC 2.7.7.4
   ATP + GTP + H2O + sulfate → 5-adenylyl sulfate(2-) + GDP + phosphate + Diphosphate  (cytosol)
   Genes: (ECMP0215527_RS18595 or WP_000372108.1) and ECMP0215527_RS18590

10. Taurine dioxygenase, EC 1.14.11.17
   2-Oxoglutarate + O2 + Taurine → Aminoacetaldehyde + CO2 + H+ + Sulfite + Succinate  (cytosol)
   Genes: ECMP0215527_RS04970

11. FMN-dependent monooxygenase taurine
   Reduced FMN + O2 + Taurine → Aminoacetaldehyde + FMN + H2O + H+ + Sulfite  (cytosol)
   Genes: ECMP0215527_RS08585 or WP_000055996.1

12. AMP,sulfite:thioredoxin-disulfide oxidoreductase(adenosine-5-phosphosulfate-forming), EC 1.8.4.10
   H2O + Phosphoadenosine phosphosulfate + Reduced thioredoxin → AMP + 2 H+ + phosphate + Sulfite + Oxidized thioredoxin  (cytosol)
   Genes: ECMP0215527_RS18640 and unknown gene

13. Thioredoxin reductase (EC 1.8.1.9)
   H+ + NADPH + Oxidized thioredoxin ⇌ NADP+ + Reduced thioredoxin  (cytosol)
   Genes: ECMP0215527_RS08345 or WP_000537418.1 or WP_001177183.1

Genes: ECMP0215527_RS20060, WP_001320425.1, 1116132.3.3680_12.peg, WP_001068682.1, WP_001031729.1, ECMP0215527_RS22315, ECMP0215527_RS18640, WP_001285909.1, ECMP0215527_RS04790, ECMP0215527_RS18595, WP_000372108.1, ECMP0215527_RS18590, 1116132.3.3681_14.peg, 1116132.3.3682_15.peg, ECMP0215527_RS04970, ECMP0215527_RS08585, WP_000055996.1, ECMP0215527_RS22515, ECMP0215527_RS08345, WP_000537418.1, WP_001177183.1, WP_000144575.1

Subsystem: Sulfur metabolism